pyrimidine deoxyribonucleotides de novo biosynthesis III in Acinetobacter baylyi ADP1
Subsystem of iAbaylyiv4 (desmondlun/MOST), a genome-scale metabolic model of Acinetobacter baylyi ADP1. It holds 7 reactions and 5 genes.
The model file names no subsystems; reactions are grouped by the subsystem or pathway that their identifiers have in BiGG, VMH, KEGG or MetaCyc, so a group may be only a fragment of its pathway.

1. cdp reductase
   cdp + reduced thioredoxin <-> oxidized thioredoxin + dcdp + h2o  (cytosol)
   Genes: ACIAD_RS03320 [ACIAD0724] and ACIAD_RS03315 [ACIAD0722]

2. dcdp kinase
   dcdp + atp <-> dctp + adp  (cytosol)
   Genes: ndk [ACIAD0556]

3. udp reductase
   udp + reduced thioredoxin <-> oxidized thioredoxin + dudp + h2o  (cytosol)
   Genes: ACIAD_RS03320 [ACIAD0724] and ACIAD_RS03315 [ACIAD0722]

4. dudp kinase
   dudp + atp <-> dutp + adp  (cytosol)
   Genes: ndk [ACIAD0556]

5. dutp pyrophosphatase
   dutp + h2o -> dump + pyrophosphate  (cytosol)
   Genes: dut [ACIAD0901]

6. dtmp kinase
   dtmp + atp <-> adp + dtdp  (cytosol)
   Genes: tmk [ACIAD2588]

7. dtdp kinase
   atp + dtdp <-> adp + ttp  (cytosol)
   Genes: ndk [ACIAD0556]

Genes: ndk, ACIAD_RS03320, ACIAD_RS03315, tmk, dut